W289_S348.asm1 (Gibbons-Lab/2023_cdiff_venturelli): Mannan Metabolism
Organism: an organism or community that the file does not name
4 reactions and 1 gene.
The model file names no subsystems; reactions are grouped by the subsystem or pathway that their identifiers have in BiGG, VMH, KEGG or MetaCyc, so a group may be only a fragment of its pathway.

1. Hydrolysis of galactomannan
   Galactomannan(n=4 repeat units mannose, alpha-1,4 man) + 3 H2O => D-Galactose + 3 D-Mannose  (cytosol)
   Genes: W289_S348_k141_34_177
   MetaNetX MNXR99988

2. Hydrolysis of galactomannan
   Galactomannan(n=6 repeat units mannose, alpha-1,4 man) + 5 H2O => 2 D-Galactose + 4 D-Mannose  (cytosol)
   Genes: W289_S348_k141_34_177
   MetaNetX MNXR99990

3. Hydrolysis of glucomannan
   Glucomannan (n=4 repeat units, glc beta-1,4 man) + 3 H2O => D-Glucose + 3 D-Mannose  (cytosol)
   Genes: W289_S348_k141_34_177
   MetaNetX MNXR100181

4. Hydrolysis of glucomannan
   Glucomannan (n=6 repeat units, glc beta-1,4 man) + 5 H2O => 2 D-Glucose + 4 D-Mannose  (cytosol)
   Genes: W289_S348_k141_34_177
   MetaNetX MNXR100183